A KEGG organism pathway
Organism: Campylobacter fetus subsp. testudinum pet-3 (Prokaryotes > Bacteria > Campylobacterota > Campylobacter)
Derived from the reference map by orthology, which does not show that the pathway is active here.

## Reaction sequence 1 (genes listed for only part of it)
1. Sulfur-carrier protein => Adenylyl-[sulfur-carrier protein]. Sulfur-carrier protein + ATP <=> Adenylyl-[sulfur-carrier protein] + Diphosphate (R07459, EC 2.7.7.73). Catalysed by sulfur carrier protein ThiS adenylyltransferase: CR44_00410.
2. Adenylyl-[sulfur-carrier protein] => Thiocarboxy-[sulfur-carrier protein]. Reaction R07461. No gene is listed for this step.
3. New starting compound: L-Tyrosine => Iminoglycine. L-Tyrosine + S-Adenosyl-L-methionine + Reduced acceptor <=> Iminoglycine + 4-Cresol + 5'-Deoxyadenosine + L-Methionine + Acceptor (R10246, EC 4.1.99.19). Catalysed by 2-iminoacetate synthase: CR44_00420.
4. 1-Deoxy-D-xylulose 5-phosphate + Iminoglycine + Thiocarboxy-[sulfur-carrier protein] => 2-[(2R,5Z)-2-Carboxy-4-methylthiazol-5(2H)-ylidene]ethyl phosphate. 1-Deoxy-D-xylulose 5-phosphate + Iminoglycine + Thiocarboxy-[sulfur-carrier protein] <=> 2-[(2R,5Z)-2-Carboxy-4-methylthiazol-5(2H)-ylidene]ethyl phosphate + Sulfur-carrier protein + 2 H2O (R10247, EC 2.8.1.10). Catalysed by thiazole synthase: CR44_00415.
5. 2-[(2R,5Z)-2-Carboxy-4-methylthiazol-5(2H)-ylidene]ethyl phosphate => 2-(2-Carboxy-4-methylthiazol-5-yl)ethyl phosphate. Reaction R09977. No gene is listed for this step.
6. New starting compound: Aminoimidazole ribotide => 4-Amino-2-methyl-5-(phosphooxymethyl)pyrimidine. Aminoimidazole ribotide + S-Adenosyl-L-methionine <=> 4-Amino-2-methyl-5-(phosphooxymethyl)pyrimidine + 5'-Deoxyadenosine + L-Methionine + Formate + CO (R03472, EC 4.1.99.17). Catalysed by phosphomethylpyrimidine synthase: CR44_02110.
7. 4-Amino-2-methyl-5-(phosphooxymethyl)pyrimidine => 4-Amino-5-hydroxymethyl-2-methylpyrimidine diphosphate. ATP + 4-Amino-2-methyl-5-(phosphooxymethyl)pyrimidine <=> ADP + 4-Amino-5-hydroxymethyl-2-methylpyrimidine diphosphate (R04509, EC 2.7.4.7). Catalysed by hydroxymethylpyrimidine/phosphomethylpyrimidine kinase: CR44_04875.
8. 4-Amino-5-hydroxymethyl-2-methylpyrimidine diphosphate + 2-(2-Carboxy-4-methylthiazol-5-yl)ethyl phosphate => Thiamin monophosphate. 4-Amino-5-hydroxymethyl-2-methylpyrimidine diphosphate + 2-(2-Carboxy-4-methylthiazol-5-yl)ethyl phosphate <=> Thiamin monophosphate + Diphosphate + CO2 (R10712, EC 2.5.1.3). Catalysed by thiamine-phosphate pyrophosphorylase: CR44_03880, CR44_06110.
9. Thiamin monophosphate => Thiamin diphosphate. ATP + Thiamin monophosphate <=> ADP + Thiamin diphosphate (R00617, EC 2.7.4.16). Catalysed by thiamine-monophosphate kinase: CR44_00480.

## Reaction sequence 2 (genes listed for only part of it)
1. 5-(2-Hydroxyethyl)-4-methylthiazole => 4-Methyl-5-(2-phosphooxyethyl)thiazole. Reaction R04448. No gene is listed for this step.
2. New starting compound: 4-Amino-5-hydroxymethyl-2-methylpyrimidine => 4-Amino-2-methyl-5-(phosphooxymethyl)pyrimidine. ATP + 4-Amino-5-hydroxymethyl-2-methylpyrimidine <=> ADP + 4-Amino-2-methyl-5-(phosphooxymethyl)pyrimidine (R03471, EC 2.7.1.49). Catalysed by hydroxymethylpyrimidine/phosphomethylpyrimidine kinase: CR44_04875.
3. 4-Amino-2-methyl-5-(phosphooxymethyl)pyrimidine => 4-Amino-5-hydroxymethyl-2-methylpyrimidine diphosphate. Reaction R04509 (CR44_04875), as in step 7 of reaction sequence 1.
4. 4-Amino-5-hydroxymethyl-2-methylpyrimidine diphosphate + 4-Methyl-5-(2-phosphooxyethyl)thiazole => Thiamin monophosphate. 4-Amino-5-hydroxymethyl-2-methylpyrimidine diphosphate + 4-Methyl-5-(2-phosphooxyethyl)thiazole <=> Diphosphate + Thiamin monophosphate (R03223, EC 2.5.1.3). Catalysed by thiamine-phosphate pyrophosphorylase: CR44_03880, CR44_06110.

## Further reactions
* Thiamin diphosphate => Thiamin triphosphate. Thiamin diphosphate + ADP <=> Thiamin triphosphate + AMP (R11319, EC 2.7.4.3). Catalysed by adenylate kinase: CR44_05975.
* D-Glyceraldehyde 3-phosphate + Pyruvate => 1-Deoxy-D-xylulose 5-phosphate. Pyruvate + D-Glyceraldehyde 3-phosphate <=> 1-Deoxy-D-xylulose 5-phosphate + CO2 (R05636, EC 2.2.1.7). Catalysed by 1-deoxy-D-xylulose-5-phosphate synthase: CR44_01365.
* [Enzyme]-cysteine + L-Cysteine => [Enzyme]-S-sulfanylcysteine. [Enzyme]-cysteine + L-Cysteine <=> [Enzyme]-S-sulfanylcysteine + L-Alanine (R07460, EC 2.8.1.7). Catalysed by cysteine desulfurase: CR44_08370.

The pathway described above: Thiamine metabolism - Campylobacter fetus subsp. testudinum pet-3
KEGG pathway cfp00730
Class: Metabolism > Metabolism of cofactors and vitamins
